One subsystem of Anaeromyxobacter dehalogenans 2CP-C (ModelSEED/ProjectNotebooks), a genome-scale metabolic model of Anaeromyxobacter dehalogenans: 4 reactions and 5 genes.
The model file names no subsystems; reactions are grouped by the subsystem or pathway that their identifiers have in BiGG, VMH, KEGG or MetaCyc, so a group may be only a fragment of its pathway.

- 2 Acetyl-CoA <-> Acetoacetyl-CoA + CoA in the cytosol. Acetyl-CoA:acetyl-CoA C-acetyltransferase (EC 2.3.1.9), encoded by peg_62 or peg_357.
- NAD + (S)-3-Hydroxybutyryl-CoA <-> Acetoacetyl-CoA + H+ + NADH in the cytosol. (S)-3-Hydroxybutanoyl-CoA:NAD+ oxidoreductase (EC 1.1.1.211, 1.1.1.35), encoded by peg_1662.
- (S)-3-Hydroxybutyryl-CoA <-> (R)-3-Hydroxybutanoyl-CoA in the cytosol. (S)-3-Hydroxybutanoyl-CoA 3-epimerase (EC 5.1.2.3), encoded by peg_406.
- (S)-3-Hydroxybutyryl-CoA <-> H2O + Crotonyl-CoA in the cytosol. (S)-3-Hydroxybutanoyl-CoA hydro-lyase (EC 4.2.1.-, 4.2.1.17, 4.2.1.55), encoded by peg_406 or peg_1848.

Genes: peg_62, peg_357, peg_406, peg_1662, peg_1848

Subsystem: Fatty Acid Degradation